A KEGG organism pathway
Organism: Dickeya solani IPO 2222 (Prokaryotes > Bacteria > Enterobacteria > Dickeya) (part 3 of 9)
The steps and any description are KEGG's general ones. This genome's genes are matched to them by orthology.

[Reaction sequence 16]
Step 6: 5-Amino-6-(1-D-ribitylamino)uracil + L-3,4-Dihydroxybutan-2-one 4-phosphate <=> 6,7-Dimethyl-8-(D-ribityl)lumazine. 5-Amino-6-(1-D-ribitylamino)uracil + L-3,4-Dihydroxybutan-2-one 4-phosphate <=> 6,7-Dimethyl-8-(D-ribityl)lumazine + 2 H2O + Orthophosphate (R04457, EC 2.5.1.78). Catalysed by 6,7-dimethyl-8-ribityllumazine synthase: ribH (A4U42_14410).
Step 7: 6,7-Dimethyl-8-(D-ribityl)lumazine <=> Riboflavin. 2 6,7-Dimethyl-8-(D-ribityl)lumazine <=> Riboflavin + 5-Amino-6-(1-D-ribitylamino)uracil (R00066, EC 2.5.1.9). Catalysed by riboflavin synthase: A4U42_00545.
Step 8: Riboflavin <=> FMN. ATP + Riboflavin <=> ADP + FMN (R00549, EC 2.7.1.26). Catalysed by riboflavin kinase / FMN adenylyltransferase: A4U42_05800.
Step 9: FMN <=> FAD. ATP + FMN <=> Diphosphate + FAD (R00161, EC 2.7.7.2). Catalysed by riboflavin kinase / FMN adenylyltransferase: A4U42_05800.

[Reaction sequence 17]
Step 1: Chorismate <=> Isochorismate (R01717, EC 5.4.4.2). Catalysed by isochorismate synthase: A4U42_02250; menaquinone-specific isochorismate synthase: A4U42_14810.
Step 2: Isochorismate <=> 2-Succinyl-5-enolpyruvyl-6-hydroxy-3-cyclohexene-1-carboxylate. Isochorismate + 2-Oxoglutarate <=> 2-Succinyl-5-enolpyruvyl-6-hydroxy-3-cyclohexene-1-carboxylate + CO2 (R08165, EC 2.2.1.9). Catalysed by 2-succinyl-5-enolpyruvyl-6-hydroxy-3-cyclohexene-1-carboxylate synthase: A4U42_14815.
Step 3: 2-Succinyl-5-enolpyruvyl-6-hydroxy-3-cyclohexene-1-carboxylate <=> (1R,6R)-6-Hydroxy-2-succinylcyclohexa-2,4-diene-1-carboxylate. 2-Succinyl-5-enolpyruvyl-6-hydroxy-3-cyclohexene-1-carboxylate <=> (1R,6R)-6-Hydroxy-2-succinylcyclohexa-2,4-diene-1-carboxylate + Pyruvate (R08166, EC 4.2.99.20). Catalysed by 2-succinyl-6-hydroxy-2,4-cyclohexadiene-1-carboxylate synthase: A4U42_14820.
Step 4: (1R,6R)-6-Hydroxy-2-succinylcyclohexa-2,4-diene-1-carboxylate <=> 2-Succinylbenzoate. 2-Succinylbenzoate + H2O <=> (1R,6R)-6-Hydroxy-2-succinylcyclohexa-2,4-diene-1-carboxylate (R04031, EC 4.2.1.113). Catalysed by o-succinylbenzoate synthase: A4U42_13000, A4U42_14830.
Step 5: 2-Succinylbenzoate <=> 2-Succinylbenzoyl-CoA. ATP + 2-Succinylbenzoate + CoA <=> AMP + Diphosphate + 2-Succinylbenzoyl-CoA (R04030, EC 6.2.1.26). Catalysed by o-succinylbenzoate---CoA ligase: A4U42_14835.
Step 6: 2-Succinylbenzoyl-CoA <=> 1,4-Dihydroxy-2-naphthoyl-CoA. 2-Succinylbenzoyl-CoA <=> 1,4-Dihydroxy-2-naphthoyl-CoA + H2O (R07263, EC 4.1.3.36). Catalysed by naphthoate synthase: A4U42_14825.
Step 7: 1,4-Dihydroxy-2-naphthoyl-CoA <=> 1,4-Dihydroxy-2-naphthoate. 1,4-Dihydroxy-2-naphthoyl-CoA + H2O <=> 1,4-Dihydroxy-2-naphthoate + CoA (R07262, EC 3.1.2.28). Catalysed by 1,4-dihydroxy-2-naphthoyl-CoA hydrolase: A4U42_00640, A4U42_02270.
Step 8: 1,4-Dihydroxy-2-naphthoate + all-trans-Polyprenyl diphosphate <=> Demethylmenaquinol. all-trans-Polyprenyl diphosphate + 1,4-Dihydroxy-2-naphthoate <=> Demethylmenaquinol + Diphosphate + CO2 (R10757, EC 2.5.1.74). Catalysed by 1,4-dihydroxy-2-naphthoate polyprenyltransferase: A4U42_07895.
Step 9: Demethylmenaquinol <=> Menaquinol. Demethylmenaquinol + S-Adenosyl-L-methionine <=> Menaquinol + S-Adenosyl-L-homocysteine (R09736, EC 2.1.1.163). Catalysed by demethylmenaquinone methyltransferase / 2-methoxy-6-polyprenyl-1,4-benzoquinol methylase: ubiE (A4U42_10065).

[Reaction sequence 18]
Step 1: Chorismate <=> 4-Hydroxybenzoate. 4-Hydroxybenzoate + Pyruvate <=> Chorismate (R01302, EC 4.1.3.40). Catalysed by chorismate lyase: A4U42_11935.
Step 2: 4-Hydroxybenzoate + all-trans-Polyprenyl diphosphate <=> 4-Hydroxy-3-polyprenylbenzoate. all-trans-Polyprenyl diphosphate + 4-Hydroxybenzoate <=> 4-Hydroxy-3-polyprenylbenzoate + Diphosphate (R05000, EC 2.5.1.39). Catalysed by 4-hydroxybenzoate polyprenyltransferase: ubiA (A4U42_11940).
Step 3: 4-Hydroxy-3-polyprenylbenzoate <=> 2-Polyprenylphenol. 2-Polyprenylphenol + CO2 <=> 4-Hydroxy-3-polyprenylbenzoate (R04985, EC 4.1.1.98). Catalysed by 4-hydroxy-3-polyprenylbenzoate decarboxylase: A4U42_10110; flavin prenyltransferase: A4U42_02000.
Step 4: 2-Polyprenylphenol <=> 2-Polyprenyl-6-hydroxyphenol. 2-Polyprenylphenol + NADPH + H+ + Oxygen <=> 2-Polyprenyl-6-hydroxyphenol + NADP+ + H2O (R08768, EC 1.14.13.240). Catalysed by 2-polyprenylphenol 6-hydroxylase: A4U42_11520.
Step 5: 2-Polyprenyl-6-hydroxyphenol <=> 2-Polyprenyl-6-methoxyphenol. 2-Polyprenyl-6-hydroxyphenol + S-Adenosyl-L-methionine <=> 2-Polyprenyl-6-methoxyphenol + S-Adenosyl-L-homocysteine (R08769, EC 2.1.1.222). Catalysed by 2-polyprenyl-6-hydroxyphenyl methylase / 3-demethylubiquinone-9 3-methyltransferase: A4U42_14780.
Step 6: 2-Polyprenyl-6-methoxyphenol <=> 2-Methoxy-6-all-trans-polyprenyl-1,4-benzoquinol. 2-Polyprenyl-6-methoxyphenol + Oxygen <=> 2-Methoxy-6-all-trans-polyprenyl-1,4-benzoquinol + H2O (R12658, EC 1.14.13.-). Catalysed by 2-octaprenyl-6-methoxyphenol hydroxylase: A4U42_11525.
Step 7: 2-Methoxy-6-all-trans-polyprenyl-1,4-benzoquinol <=> 5-Methoxy-2-methyl-3-(all-trans-polyprenyl)benzene-1,4-diol. S-Adenosyl-L-methionine + 2-Methoxy-6-all-trans-polyprenyl-1,4-benzoquinol <=> S-Adenosyl-L-homocysteine + 5-Methoxy-2-methyl-3-(all-trans-polyprenyl)benzene-1,4-diol (R09737, EC 2.1.1.201). Catalysed by demethylmenaquinone methyltransferase / 2-methoxy-6-polyprenyl-1,4-benzoquinol methylase: ubiE.
Step 8: 5-Methoxy-2-methyl-3-(all-trans-polyprenyl)benzene-1,4-diol <=> 3-Demethylubiquinol. 5-Methoxy-2-methyl-3-(all-trans-polyprenyl)benzene-1,4-diol + Reduced acceptor + Oxygen <=> 3-Demethylubiquinol + Acceptor + H2O (R12067, EC 1.14.99.60). Catalysed by 3-demethoxyubiquinol 3-hydroxylase: ubiF (A4U42_15145).
Step 9: 3-Demethylubiquinol <=> Ubiquinol. S-Adenosyl-L-methionine + 3-Demethylubiquinol <=> S-Adenosyl-L-homocysteine + Ubiquinol (R12657, EC 2.1.1.64). Catalysed by 2-polyprenyl-6-hydroxyphenyl methylase / 3-demethylubiquinone-9 3-methyltransferase: A4U42_14780.

[Reaction sequence 19 (genes listed for only part of it)]
Step 1: Sulfur-carrier protein <=> Adenylyl-[sulfur-carrier protein]. Sulfur-carrier protein + ATP <=> Adenylyl-[sulfur-carrier protein] + Diphosphate (R07459, EC 2.7.7.73). Catalysed by sulfur carrier protein ThiS adenylyltransferase: A4U42_10335.
Step 2: Adenylyl-[sulfur-carrier protein] <=> Thiocarboxy-[sulfur-carrier protein]. [Enzyme]-S-sulfanylcysteine + Adenylyl-[sulfur-carrier protein] + Reduced acceptor <=> AMP + Thiocarboxy-[sulfur-carrier protein] + [Enzyme]-cysteine + Acceptor (R07461, EC 2.8.1.4). Catalysed by tRNA uracil 4-sulfurtransferase: A4U42_14445.
Step 3: New starting compound: L-Tyrosine <=> Iminoglycine. L-Tyrosine + S-Adenosyl-L-methionine + Reduced acceptor <=> Iminoglycine + 4-Cresol + 5'-Deoxyadenosine + L-Methionine + Acceptor (R10246, EC 4.1.99.19). Catalysed by 2-iminoacetate synthase: thiH (A4U42_10320).
Step 4: 1-Deoxy-D-xylulose 5-phosphate + Iminoglycine + Thiocarboxy-[sulfur-carrier protein] <=> 2-[(2R,5Z)-2-Carboxy-4-methylthiazol-5(2H)-ylidene]ethyl phosphate. 1-Deoxy-D-xylulose 5-phosphate + Iminoglycine + Thiocarboxy-[sulfur-carrier protein] <=> 2-[(2R,5Z)-2-Carboxy-4-methylthiazol-5(2H)-ylidene]ethyl phosphate + Sulfur-carrier protein + 2 H2O (R10247, EC 2.8.1.10). Catalysed by thiazole synthase: A4U42_10325.
Step 5: 2-[(2R,5Z)-2-Carboxy-4-methylthiazol-5(2H)-ylidene]ethyl phosphate <=> 2-(2-Carboxy-4-methylthiazol-5-yl)ethyl phosphate. Reaction R09977. No gene is listed for this step.
Step 6: New starting compound: Aminoimidazole ribotide <=> 4-Amino-2-methyl-5-(phosphooxymethyl)pyrimidine. Aminoimidazole ribotide + S-Adenosyl-L-methionine <=> 4-Amino-2-methyl-5-(phosphooxymethyl)pyrimidine + 5'-Deoxyadenosine + L-Methionine + Formate + CO (R03472, EC 4.1.99.17). Catalysed by phosphomethylpyrimidine synthase: A4U42_10345.
Step 7: 4-Amino-2-methyl-5-(phosphooxymethyl)pyrimidine <=> 4-Amino-5-hydroxymethyl-2-methylpyrimidine diphosphate. ATP + 4-Amino-2-methyl-5-(phosphooxymethyl)pyrimidine <=> ADP + 4-Amino-5-hydroxymethyl-2-methylpyrimidine diphosphate (R04509, EC 2.7.4.7). Catalysed by hydroxymethylpyrimidine/phosphomethylpyrimidine kinase: A4U42_02950.
Step 8: 4-Amino-5-hydroxymethyl-2-methylpyrimidine diphosphate + 2-(2-Carboxy-4-methylthiazol-5-yl)ethyl phosphate <=> Thiamin monophosphate. 4-Amino-5-hydroxymethyl-2-methylpyrimidine diphosphate + 2-(2-Carboxy-4-methylthiazol-5-yl)ethyl phosphate <=> Thiamin monophosphate + Diphosphate + CO2 (R10712, EC 2.5.1.3). Catalysed by thiamine-phosphate pyrophosphorylase: A4U42_10340.
Step 9: Thiamin monophosphate <=> Thiamin diphosphate. ATP + Thiamin monophosphate <=> ADP + Thiamin diphosphate (R00617, EC 2.7.4.16). Catalysed by thiamine-monophosphate kinase: A4U42_14420.

[Reaction sequence 20]
Step 1: ADP <=> dADP. dADP + Thioredoxin disulfide + H2O <=> Thioredoxin + ADP (R02017, EC 1.17.4.1). Catalysed by ribonucleoside-diphosphate reductase alpha chain: A4U42_03670, A4U42_14775; ribonucleoside-diphosphate reductase beta chain: A4U42_03675, A4U42_14770.
Step 2: dADP <=> dATP. ATP + dADP <=> ADP + dATP (R01137, EC 2.7.4.6). Catalysed by nucleoside-diphosphate kinase: A4U42_03130.
Step 3: New starting compound: GDP <=> dGDP. dGDP + Thioredoxin disulfide + H2O <=> GDP + Thioredoxin (R02019, EC 1.17.4.1). Catalysed by ribonucleoside-diphosphate reductase alpha chain: A4U42_03670, A4U42_14775; ribonucleoside-diphosphate reductase beta chain: A4U42_03675, A4U42_14770.
Step 4: dGDP <=> dGTP. ATP + dGDP <=> ADP + dGTP (R01857, EC 2.7.4.6). Catalysed by nucleoside-diphosphate kinase: A4U42_03130.
Step 5: New starting compound: CDP <=> dCDP. dCDP + Thioredoxin disulfide + H2O <=> Thioredoxin + CDP (R02024, EC 1.17.4.1). Catalysed by ribonucleoside-diphosphate reductase alpha chain: A4U42_03670, A4U42_14775; ribonucleoside-diphosphate reductase beta chain: A4U42_03675, A4U42_14770.
Step 6: dCDP <=> dCTP. ATP + dCDP <=> ADP + dCTP (R02326, EC 2.7.4.6). Catalysed by nucleoside-diphosphate kinase: A4U42_03130.
Step 7: New starting compound: UDP <=> dUDP. dUDP + Thioredoxin disulfide + H2O <=> Thioredoxin + UDP (R02018, EC 1.17.4.1). Catalysed by ribonucleoside-diphosphate reductase alpha chain: A4U42_03670, A4U42_14775; ribonucleoside-diphosphate reductase beta chain: A4U42_03675, A4U42_14770.
Step 8: dUDP <=> dUTP. ATP + dUDP <=> ADP + dUTP (R02331, EC 2.7.4.6). Catalysed by nucleoside-diphosphate kinase: A4U42_03130.

[Reaction sequence 21]
Step 1: Oxaloacetate <=> Phosphoenolpyruvate. ATP + Oxaloacetate <=> ADP + Phosphoenolpyruvate + CO2 (R00341, EC 4.1.1.49). Catalysed by phosphoenolpyruvate carboxykinase (ATP): A4U42_07195.
Step 2: Phosphoenolpyruvate <=> 2-Phospho-D-glycerate. Reaction R00658 (eno), as in step 9 of reaction sequence 12.
Step 3: 2-Phospho-D-glycerate <=> 3-Phospho-D-glycerate. Reaction R01518 (gpmA, A4U42_05895), as in step 8 of reaction sequence 12.
Step 4: 3-Phospho-D-glycerate <=> 3-Phospho-D-glyceroyl phosphate. Reaction R01512 (A4U42_05970), as in step 7 of reaction sequence 12.
Step 5: 3-Phospho-D-glyceroyl phosphate <=> D-Glyceraldehyde 3-phosphate. Reaction R01061 (A4U42_19205), as in step 6 of reaction sequence 12.
Step 6: D-Glyceraldehyde 3-phosphate <=> Glycerone phosphate. Reaction R01015 (A4U42_07940), as in step 5 of reaction sequence 12.
Step 7: Glycerone phosphate + D-Glyceraldehyde 3-phosphate <=> D-Fructose 1,6-bisphosphate. Reaction R01068 (A4U42_05965), as in step 4 of reaction sequence 12.
Step 8: D-Fructose 1,6-bisphosphate <=> D-Fructose 6-phosphate. D-Fructose 1,6-bisphosphate + H2O <=> D-Fructose 6-phosphate + Orthophosphate (R00762, EC 3.1.3.11). Catalysed by fructose-1,6-bisphosphatase II: A4U42_07920; fructose-1,6-bisphosphatase I: A4U42_06035.

[Reaction sequence 22]
Step 1: L-Glutamyl-tRNA(Glu) <=> (S)-4-Amino-5-oxopentanoate. Reaction R04109 (hemA), as in step 2 of reaction sequence 9.
Step 2: (S)-4-Amino-5-oxopentanoate <=> 5-Aminolevulinate. Reaction R02272 (A4U42_03525), as in step 3 of reaction sequence 9.
Step 3: 5-Aminolevulinate <=> Porphobilinogen. Reaction R00036 (A4U42_10100), as in step 4 of reaction sequence 9.
Step 4: Porphobilinogen <=> Hydroxymethylbilane. Reaction R00084 (hemC), as in step 5 of reaction sequence 9.
Step 5: Hydroxymethylbilane <=> Uroporphyrinogen III. Reaction R03165 (hemD), as in step 6 of reaction sequence 9.
Step 6: Uroporphyrinogen III <=> Precorrin 2. 2 S-Adenosyl-L-methionine + Uroporphyrinogen III <=> 2 S-Adenosyl-L-homocysteine + Precorrin 2 (R03194, EC 2.1.1.107). Catalysed by uroporphyrin-III C-methyltransferase / precorrin-2 dehydrogenase / sirohydrochlorin ferrochelatase: A4U42_04495; uroporphyrin-III C-methyltransferase: A4U42_01670; uroporphyrin-III C-methyltransferase: A4U42_07510.
Step 7: Precorrin 2 <=> Sirohydrochlorin. Precorrin 2 + NAD+ <=> Sirohydrochlorin + NADH + H+ (R03947, EC 1.3.1.76). Catalysed by uroporphyrin-III C-methyltransferase / precorrin-2 dehydrogenase / sirohydrochlorin ferrochelatase: A4U42_04495.
Step 8: Sirohydrochlorin <=> Siroheme. Siroheme + 2 H+ <=> Fe2+ + Sirohydrochlorin (R02864, EC 4.99.1.4). Catalysed by uroporphyrin-III C-methyltransferase / precorrin-2 dehydrogenase / sirohydrochlorin ferrochelatase: A4U42_04495.

[Reaction sequence 23]
Step 1: Chorismate <=> 4-Hydroxybenzoate. Reaction R01302 (A4U42_11935), as in step 1 of reaction sequence 18.
Step 2: 4-Hydroxybenzoate + all-trans-Polyprenyl diphosphate <=> 4-Hydroxy-3-polyprenylbenzoate. Reaction R05000 (ubiA), as in step 2 of reaction sequence 18.
Step 3: 4-Hydroxy-3-polyprenylbenzoate <=> 2-Polyprenylphenol. Reaction R04985 (A4U42_10110, A4U42_02000), as in step 3 of reaction sequence 18.
Step 4: 2-Polyprenylphenol <=> 2-Polyprenyl-6-hydroxyphenol. 2-Polyprenylphenol + Prephenate + Acceptor <=> 2-Polyprenyl-6-hydroxyphenol + Phenylpyruvate + CO2 + Reduced acceptor (R13439, EC 1.97.1.15). Catalysed by 2-(all-trans-polyprenyl)phenol 6-hydroxylase (prephenate) UbiU: A4U42_12330; 2-(all-trans-polyprenyl)phenol 6-hydroxylase (prephenate) UbiV: A4U42_12325.
Step 5: 2-Polyprenyl-6-hydroxyphenol <=> 2-Polyprenyl-6-methoxyphenol. Reaction R08769 (A4U42_14780), as in step 5 of reaction sequence 18.
Step 6: 2-Polyprenyl-6-methoxyphenol <=> 2-Methoxy-6-all-trans-polyprenyl-1,4-benzoquinol. 2-Polyprenyl-6-methoxyphenol + Prephenate + Acceptor <=> 2-Methoxy-6-all-trans-polyprenyl-1,4-benzoquinol + Phenylpyruvate + CO2 + Reduced acceptor (R13440, EC 1.97.1.15). Catalysed by 2-(all-trans-polyprenyl)phenol 6-hydroxylase (prephenate) UbiU: A4U42_12330; 2-(all-trans-polyprenyl)phenol 6-hydroxylase (prephenate) UbiV: A4U42_12325.
Step 7: 2-Methoxy-6-all-trans-polyprenyl-1,4-benzoquinol <=> 5-Methoxy-2-methyl-3-(all-trans-polyprenyl)benzene-1,4-diol. Reaction R09737 (ubiE), as in step 7 of reaction sequence 18.
Step 8: 5-Methoxy-2-methyl-3-(all-trans-polyprenyl)benzene-1,4-diol <=> 3-Demethylubiquinol. 5-Methoxy-2-methyl-3-(all-trans-polyprenyl)benzene-1,4-diol + Prephenate + Acceptor <=> 3-Demethylubiquinol + Phenylpyruvate + CO2 + Reduced acceptor (R13441, EC 1.97.1.15). Catalysed by 2-(all-trans-polyprenyl)phenol 6-hydroxylase (prephenate) UbiU: A4U42_12330; 2-(all-trans-polyprenyl)phenol 6-hydroxylase (prephenate) UbiV: A4U42_12325.
Step 9: 3-Demethylubiquinol <=> Ubiquinol. Reaction R12657 (A4U42_14780), as in step 9 of reaction sequence 18.

[Reaction sequence 24]
Step 1: GTP <=> Formamidopyrimidine nucleoside triphosphate. Reaction R00428 (folE), as in step 1 of reaction sequence 3.
Step 2: Formamidopyrimidine nucleoside triphosphate <=> 2,5-Diaminopyrimidine nucleoside triphosphate. Reaction R05046 (folE), as in step 2 of reaction sequence 3.
Step 3: 2,5-Diaminopyrimidine nucleoside triphosphate <=> 2,5-Diamino-6-(5'-triphosphoryl-3',4'-trihydroxy-2'-oxopentyl)-amino-4-oxopyrimidine. Reaction R05048 (folE), as in step 3 of reaction sequence 3.
Step 4: 2,5-Diamino-6-(5'-triphosphoryl-3',4'-trihydroxy-2'-oxopentyl)-amino-4-oxopyrimidine <=> 7,8-Dihydroneopterin 3'-triphosphate. Reaction R04639 (folE), as in step 4 of reaction sequence 3.
Step 5: 7,8-Dihydroneopterin 3'-triphosphate <=> 6-Carboxy-5,6,7,8-tetrahydropterin. 7,8-Dihydroneopterin 3'-triphosphate + H2O <=> 6-Carboxy-5,6,7,8-tetrahydropterin + Acetaldehyde + Triphosphate (R09959, EC 4.1.2.50). Catalysed by 6-pyruvoyltetrahydropterin/6-carboxytetrahydropterin synthase: A4U42_04515.
Step 6: 6-Carboxy-5,6,7,8-tetrahydropterin <=> 7-Carboxy-7-carbaguanine. 6-Carboxy-5,6,7,8-tetrahydropterin <=> 7-Carboxy-7-carbaguanine + Ammonia (R10002, EC 4.3.99.3). Catalysed by 7-carboxy-7-deazaguanine synthase: A4U42_04520.
Step 7: 7-Carboxy-7-carbaguanine <=> 7-Cyano-7-carbaguanine. 2 ATP + Ammonia + 7-Carboxy-7-carbaguanine <=> 2 AMP + 2 Diphosphate + 7-Cyano-7-carbaguanine (R09978, EC 6.3.4.20). Catalysed by 7-cyano-7-deazaguanine synthase: A4U42_14565.
Step 8: 7-Cyano-7-carbaguanine <=> 7-Aminomethyl-7-carbaguanine. 7-Aminomethyl-7-carbaguanine + 2 NADP+ <=> 7-Cyano-7-carbaguanine + 2 NADPH + 2 H+ (R07605, EC 1.7.1.13). Catalysed by 7-cyano-7-deazaguanine reductase: A4U42_13475.

[Reaction sequence 25]
Step 1: Phosphoenolpyruvate + D-Erythrose 4-phosphate <=> 2-Dehydro-3-deoxy-D-arabino-heptonate 7-phosphate. Phosphoenolpyruvate + D-Erythrose 4-phosphate + H2O <=> 2-Dehydro-3-deoxy-D-arabino-heptonate 7-phosphate + Orthophosphate (R01826, EC 2.5.1.54). Catalysed by 3-deoxy-7-phosphoheptulonate synthase: A4U42_00670, A4U42_03775, A4U42_15465.
Step 2: 2-Dehydro-3-deoxy-D-arabino-heptonate 7-phosphate <=> 3-Dehydroquinate. 2-Dehydro-3-deoxy-D-arabino-heptonate 7-phosphate <=> 3-Dehydroquinate + Orthophosphate (R03083, EC 4.2.3.4). Catalysed by 3-dehydroquinate synthase: aroB (A4U42_07130).
Step 3: 3-Dehydroquinate <=> 3-Dehydroshikimate. 3-Dehydroquinate <=> 3-Dehydroshikimate + H2O (R03084, EC 4.2.1.10). Catalysed by 3-dehydroquinate dehydratase II: A4U42_10525.
Step 4: 3-Dehydroshikimate <=> Shikimate. Shikimate + NADP+ <=> 3-Dehydroshikimate + NADPH + H+ (R02413, EC 1.1.1.25). Catalysed by shikimate dehydrogenase: A4U42_06650, A4U42_10840.
Step 5: Shikimate <=> Shikimate 3-phosphate. ATP + Shikimate <=> ADP + Shikimate 3-phosphate (R02412, EC 2.7.1.71). Catalysed by shikimate kinase: aroK (A4U42_07135), A4U42_14290.
Step 6: Shikimate 3-phosphate <=> 5-O-(1-Carboxyvinyl)-3-phosphoshikimate. Phosphoenolpyruvate + Shikimate 3-phosphate <=> Orthophosphate + 5-O-(1-Carboxyvinyl)-3-phosphoshikimate (R03460, EC 2.5.1.19). Catalysed by 3-phosphoshikimate 1-carboxyvinyltransferase: A4U42_18615.
Step 7: 5-O-(1-Carboxyvinyl)-3-phosphoshikimate <=> Chorismate. 5-O-(1-Carboxyvinyl)-3-phosphoshikimate <=> Chorismate + Orthophosphate (R01714, EC 4.2.3.5). Catalysed by chorismate synthase: A4U42_02120.

[Reaction sequence 26]
Step 1: D-Erythrose 4-phosphate <=> 4-Phospho-D-erythronate. D-Erythrose 4-phosphate + NAD+ + H2O <=> 4-Phospho-D-erythronate + NADH + H+ (R01825, EC 1.2.1.72). Catalysed by D-erythrose 4-phosphate dehydrogenase: gapA (A4U42_05975).
Step 2: 4-Phospho-D-erythronate <=> 2-Oxo-3-hydroxy-4-phosphobutanoate. 4-Phospho-D-erythronate + NAD+ <=> 2-Oxo-3-hydroxy-4-phosphobutanoate + NADH + H+ (R04210, EC 1.1.1.290). Catalysed by erythronate-4-phosphate dehydrogenase: A4U42_02045.
Step 3: 2-Oxo-3-hydroxy-4-phosphobutanoate <=> O-Phospho-4-hydroxy-L-threonine. O-Phospho-4-hydroxy-L-threonine + 2-Oxoglutarate <=> 2-Oxo-3-hydroxy-4-phosphobutanoate + L-Glutamate (R05085, EC 2.6.1.52). Catalysed by phosphoserine aminotransferase: A4U42_09210, A4U42_18610.
Step 4: O-Phospho-4-hydroxy-L-threonine <=> 2-Amino-3-oxo-4-phosphonooxybutyrate. O-Phospho-4-hydroxy-L-threonine + NAD+ <=> 2-Amino-3-oxo-4-phosphonooxybutyrate + NADH + H+ (R05681, EC 1.1.1.262). Catalysed by 4-hydroxythreonine-4-phosphate dehydrogenase: pdxA (A4U42_05720).
Step 5: 2-Amino-3-oxo-4-phosphonooxybutyrate <=> 3-Amino-2-oxopropyl phosphate. 2-Amino-3-oxo-4-phosphonooxybutyrate <=> 3-Amino-2-oxopropyl phosphate + CO2 (R07406, EC 1.1.1.262). Catalysed by 4-hydroxythreonine-4-phosphate dehydrogenase: pdxA.
Step 6: 3-Amino-2-oxopropyl phosphate <=> Pyridoxine phosphate. 3-Amino-2-oxopropyl phosphate + 1-Deoxy-D-xylulose 5-phosphate <=> Pyridoxine phosphate + Orthophosphate + 2 H2O (R05838, EC 2.6.99.2). Catalysed by pyridoxine 5-phosphate synthase: A4U42_03355.
Step 7: Pyridoxine phosphate <=> Pyridoxal phosphate. Pyridoxine phosphate + Oxygen <=> Hydrogen peroxide + Pyridoxal phosphate (R00278, EC 1.4.3.5). Catalysed by pyridoxamine 5'-phosphate oxidase: A4U42_00490.

[Reaction sequence 27]
Step 1: D-Fructose 6-phosphate <=> D-Glucosamine 6-phosphate. L-Glutamine + D-Fructose 6-phosphate <=> L-Glutamate + D-Glucosamine 6-phosphate (R00768, EC 2.6.1.16). Catalysed by glutamine---fructose-6-phosphate transaminase (isomerizing): A4U42_08860.
Step 2: D-Glucosamine 6-phosphate <=> alpha-D-Glucosamine 1-phosphate. alpha-D-Glucosamine 1-phosphate <=> D-Glucosamine 6-phosphate (R02060, EC 5.4.2.10). Catalysed by phosphoglucosamine mutase: glmM (A4U42_12255).
Step 3: alpha-D-Glucosamine 1-phosphate <=> N-Acetyl-alpha-D-glucosamine 1-phosphate. Acetyl-CoA + alpha-D-Glucosamine 1-phosphate <=> CoA + N-Acetyl-alpha-D-glucosamine 1-phosphate (R05332, EC 2.3.1.157). Catalysed by bifunctional UDP-N-acetylglucosamine pyrophosphorylase / glucosamine-1-phosphate N-acetyltransferase: glmU (A4U42_08855).
Step 4: N-Acetyl-alpha-D-glucosamine 1-phosphate <=> UDP-N-acetyl-alpha-D-glucosamine. UTP + N-Acetyl-alpha-D-glucosamine 1-phosphate <=> Diphosphate + UDP-N-acetyl-alpha-D-glucosamine (R00416, EC 2.7.7.23). Catalysed by bifunctional UDP-N-acetylglucosamine pyrophosphorylase / glucosamine-1-phosphate N-acetyltransferase: glmU.
Step 5: UDP-N-acetyl-alpha-D-glucosamine <=> UDP-N-acetyl-3-(1-carboxyvinyl)-D-glucosamine. Phosphoenolpyruvate + UDP-N-acetyl-alpha-D-glucosamine <=> UDP-N-acetyl-3-(1-carboxyvinyl)-D-glucosamine + Orthophosphate (R00660, EC 2.5.1.7). Catalysed by UDP-N-acetylglucosamine 1-carboxyvinyltransferase: A4U42_10715.
Step 6: UDP-N-acetyl-3-(1-carboxyvinyl)-D-glucosamine <=> UDP-N-acetylmuramate. UDP-N-acetylmuramate + NAD+ <=> UDP-N-acetyl-3-(1-carboxyvinyl)-D-glucosamine + NADH + H+ (R03191, EC 1.3.1.98). Catalysed by UDP-N-acetylmuramate dehydrogenase: murB (A4U42_10190). Alternatively: UDP-N-acetylmuramate + NADP+ <=> UDP-N-acetyl-3-(1-carboxyvinyl)-D-glucosamine + NADPH + H+ (R03192, EC 1.3.1.98). Catalysed by UDP-N-acetylmuramate dehydrogenase: murB.

[Reaction sequence 28]
Step 1: Chorismate <=> Anthranilate. Chorismate + Ammonia <=> Anthranilate + Pyruvate + H2O (R00985, EC 4.1.3.27). Catalysed by anthranilate synthase component I: A4U42_19415; anthranilate synthase component II: A4U42_19410. Alternatively: Chorismate + L-Glutamine <=> Anthranilate + Pyruvate + L-Glutamate (R00986, EC 4.1.3.27). Catalysed by anthranilate synthase component I: A4U42_19415; anthranilate synthase component II: A4U42_19410.
Step 2: Anthranilate <=> N-(5-Phospho-D-ribosyl)anthranilate. N-(5-Phospho-D-ribosyl)anthranilate + Diphosphate <=> Anthranilate + 5-Phospho-alpha-D-ribose 1-diphosphate (R01073, EC 2.4.2.18). Catalysed by anthranilate phosphoribosyltransferase: A4U42_19405.
Step 3: N-(5-Phospho-D-ribosyl)anthranilate <=> 1-(2-Carboxyphenylamino)-1-deoxy-D-ribulose 5-phosphate (R03509, EC 5.3.1.24). Catalysed by indole-3-glycerol phosphate synthase / phosphoribosylanthranilate isomerase: A4U42_19400.
Step 4: 1-(2-Carboxyphenylamino)-1-deoxy-D-ribulose 5-phosphate <=> Indoleglycerol phosphate. 1-(2-Carboxyphenylamino)-1-deoxy-D-ribulose 5-phosphate <=> Indoleglycerol phosphate + CO2 + H2O (R03508, EC 4.1.1.48). Catalysed by indole-3-glycerol phosphate synthase / phosphoribosylanthranilate isomerase: A4U42_19400.
Step 5: Indoleglycerol phosphate <=> L-Tryptophan. L-Serine + Indoleglycerol phosphate <=> L-Tryptophan + D-Glyceraldehyde 3-phosphate + H2O (R02722, EC 4.2.1.20). Catalysed by tryptophan synthase alpha chain: A4U42_19390; tryptophan synthase beta chain: A4U42_19395.

[Reaction sequence 29]
Step 1: L-Glutamine <=> Carbamoyl phosphate. 2 ATP + L-Glutamine + HCO3- + H2O <=> 2 ADP + Orthophosphate + L-Glutamate + Carbamoyl phosphate (R00575, EC 6.3.5.5). Catalysed by carbamoyl-phosphate synthase large subunit: carB (A4U42_05760); carbamoyl-phosphate synthase small subunit: A4U42_05765.
Step 2: Carbamoyl phosphate <=> N-Carbamoyl-L-aspartate. Carbamoyl phosphate + L-Aspartate <=> Orthophosphate + N-Carbamoyl-L-aspartate (R01397, EC 2.1.3.2). Catalysed by aspartate carbamoyltransferase catalytic subunit: A4U42_11060; aspartate carbamoyltransferase regulatory subunit: A4U42_11055.
Step 3: N-Carbamoyl-L-aspartate <=> (S)-Dihydroorotate. (S)-Dihydroorotate + H2O <=> N-Carbamoyl-L-aspartate (R01993, EC 3.5.2.3). Catalysed by dihydroorotase: A4U42_01040.
Step 4: (S)-Dihydroorotate <=> Orotate. (S)-Dihydroorotate + Quinone <=> Orotate + Hydroquinone (R01868, EC 1.3.5.2). Catalysed by dihydroorotate dehydrogenase: A4U42_00710.
Step 5: Orotate + 5-Phospho-alpha-D-ribose 1-diphosphate <=> Orotidine 5'-phosphate. Orotidine 5'-phosphate + Diphosphate <=> Orotate + 5-Phospho-alpha-D-ribose 1-diphosphate (R01870, EC 2.4.2.10). Catalysed by orotate phosphoribosyltransferase: pyrE (A4U42_09850).
Step 6: Orotidine 5'-phosphate <=> UMP. Orotidine 5'-phosphate <=> UMP + CO2 (R00965, EC 4.1.1.23). Catalysed by orotidine-5'-phosphate decarboxylase: A4U42_00440.

[Reaction sequence 30]
Step 1: Acetyl-CoA + Oxaloacetate <=> Citrate. Reaction R00351 (gltA), as in step 1 of reaction sequence 4.
Step 2: Citrate <=> cis-Aconitate. Reaction R01325 (A4U42_00470, A4U42_02615, A4U42_05345), as in step 2 of reaction sequence 4.
Step 3: cis-Aconitate <=> Isocitrate. Reaction R01900 (A4U42_00470, A4U42_02615, A4U42_05345), as in step 2 of reaction sequence 4.
Step 4: Isocitrate <=> Glyoxylate. Isocitrate <=> Succinate + Glyoxylate (R00479, EC 4.1.3.1). Catalysed by isocitrate/methylisocitrate lyase: A4U42_06600.
Step 5: Acetyl-CoA + Glyoxylate <=> (S)-Malate. (S)-Malate + CoA <=> Acetyl-CoA + H2O + Glyoxylate (R00472, EC 2.3.3.9). Catalysed by malate synthase: A4U42_06605.
Step 6: (S)-Malate <=> Oxaloacetate. Reaction R00342 (A4U42_12185), as in step 10 of reaction sequence 4.

[Reaction sequence 31]
Step 1: UDP-glucose <=> UDP-glucuronate. UDP-glucose + H2O + 2 NAD+ <=> UDP-glucuronate + 2 NADH + 2 H+ (R00286, EC 1.1.1.22). Catalysed by UDPglucose 6-dehydrogenase: A4U42_15700.
Step 2: UDP-glucuronate <=> UDP-L-Ara4O. UDP-glucuronate + NAD+ <=> UDP-L-Ara4O + CO2 + NADH + H+ (R07658, EC 1.1.1.305). Catalysed by UDP-4-amino-4-deoxy-L-arabinose formyltransferase / UDP-glucuronic acid dehydrogenase (UDP-4-keto-hexauronic acid decarboxylating): A4U42_09035.
Step 3: UDP-L-Ara4O <=> UDP-L-Ara4N. UDP-L-Ara4O + L-Glutamate <=> UDP-L-Ara4N + 2-Oxoglutarate (R07659, EC 2.6.1.87). Catalysed by UDP-4-amino-4-deoxy-L-arabinose-oxoglutarate aminotransferase: A4U42_09025.
Step 4: UDP-L-Ara4N <=> UDP-L-Ara4FN. 10-Formyltetrahydrofolate + UDP-L-Ara4N <=> Tetrahydrofolate + UDP-L-Ara4FN (R07660, EC 2.1.2.13). Catalysed by UDP-4-amino-4-deoxy-L-arabinose formyltransferase / UDP-glucuronic acid dehydrogenase (UDP-4-keto-hexauronic acid decarboxylating): A4U42_09035.
Step 5: UDP-L-Ara4FN <=> Undecaprenyl phosphate alpha-L-Ara4FN. UDP-L-Ara4FN + di-trans,poly-cis-Undecaprenyl phosphate <=> Undecaprenyl phosphate alpha-L-Ara4FN + UDP (R07661, EC 2.4.2.53). Catalysed by undecaprenyl-phosphate 4-deoxy-4-formamido-L-arabinose transferase: A4U42_09030.
Step 6: Undecaprenyl phosphate alpha-L-Ara4FN <=> Undecaprenyl phosphate alpha-L-Ara4N. Undecaprenyl phosphate alpha-L-Ara4FN + H2O <=> Undecaprenyl phosphate alpha-L-Ara4N + Formate (R07662, EC 3.5.1.-). Catalysed by undecaprenyl phosphate-alpha-L-ara4FN deformylase: A4U42_09040.

[Reaction sequence 32]
Step 1: UDP <=> dUDP. Reaction R02018 (A4U42_03670, A4U42_14775, A4U42_03675, A4U42_14770), as in step 7 of reaction sequence 20.
Step 2: dUDP <=> dUTP. Reaction R02331 (A4U42_03130), as in step 8 of reaction sequence 20.
Step 3: dUTP <=> dUMP. dUTP + H2O <=> dUMP + Diphosphate (R02100, EC 3.6.1.23). Catalysed by dUTP diphosphatase: A4U42_09860.
Step 4: dUMP <=> dTMP. dUMP + 5,10-Methylenetetrahydrofolate <=> Dihydrofolate + dTMP (R02101, EC 2.1.1.45). Catalysed by thymidylate synthase: A4U42_13810.
Step 5: dTMP <=> dTDP. ATP + dTMP <=> ADP + dTDP (R02094, EC 2.7.4.9). Catalysed by dTMP kinase: A4U42_00965.
Step 6: dTDP <=> dTTP. ATP + dTDP <=> ADP + dTTP (R02093, EC 2.7.4.6). Catalysed by nucleoside-diphosphate kinase: A4U42_03130.

[Reaction sequence 33]
Step 1: L-Glutamate <=> N-Acetyl-L-glutamate. Acetyl-CoA + L-Glutamate <=> CoA + N-Acetyl-L-glutamate (R00259, EC 2.3.1.1). Catalysed by amino-acid N-acetyltransferase: A4U42_13840.
Step 2: N-Acetyl-L-glutamate <=> N-Acetyl-L-glutamate 5-phosphate. ATP + N-Acetyl-L-glutamate <=> ADP + N-Acetyl-L-glutamate 5-phosphate (R02649, EC 2.7.2.8). Catalysed by acetylglutamate kinase: A4U42_10050.
Step 3: N-Acetyl-L-glutamate 5-phosphate <=> N-Acetyl-L-glutamate 5-semialdehyde. N-Acetyl-L-glutamate 5-semialdehyde + Orthophosphate + NADP+ <=> N-Acetyl-L-glutamate 5-phosphate + NADPH + H+ (R03443, EC 1.2.1.38). Catalysed by N-acetyl-gamma-glutamyl-phosphate reductase: A4U42_10045.

The pathway described above: Metabolic pathways - Dickeya solani IPO 2222
KEGG pathway dso01100
